SGB_021 (petemeng/metagenomics-best-practices): L-glutamate degradation XI (reductive Stickland reaction)
Organism: an organism or community that the file does not name
5 reactions and 2 genes.

reaction | equation | compartment | EC | gene rule | PMID
rxn00182_c0: L-Glutamate:NAD+ oxidoreductase (deaminating) | H2O + NAD + L-Glutamate ⇌ H+ + NH3 + NADH + 2-Oxoglutarate | cytosol | 1.4.1.3 | SGB_021__k141_51095_10 | -
rxn10432_c0: (S)-alpha-hydroxyglutarate dehydrogenase | NAD + (S)-2-Hydroxyglutarate ⇌ H+ + NADH + 2-Oxoglutarate | cytosol | 1.1.1.399 | SGB_021__k141_53745_9 | -
rxn11732_c0: rxn11732 | NAD + 2-Hydroxyglutarate ⇌ H+ + NADH + 2-Oxoglutarate | cytosol | 1.1.1.399 | SGB_021__k141_53745_9 | -
rxn15726_c0: KETOGLUTREDUCT-RXN | NAD + (R)-2-Hydroxyglutarate ⇌ H+ + NADH + 2-Oxoglutarate | cytosol | 1.1.1.399 | SGB_021__k141_53745_9 | -
rxn13823_c0: phenazine-1-carboxylic acid synthesis, step 2 | H2O + 2-amino-2-deoxyisochorismic acid → H+ + Pyruvate + trans-2,3-dihydro-3-hydroxyanthranilic acid | cytosol | 1.1.1.399 | SGB_021__k141_53745_9 | -

Genes: SGB_021__k141_51095_10, SGB_021__k141_53745_9